Nucleotide Salvage Pathway in Halomonas elongata
Subsystem of Halomonas_elongata_ModelV3 (EnuhBlaise/Halomonas-elongata-Genome-Scale-Model), a genome-scale metabolic model of Halomonas elongata. It holds 101 reactions and 64 genes.
The model file names no subsystems; reactions are grouped by the subsystem or pathway that their identifiers have in BiGG, VMH, KEGG or MetaCyc, so a group may be only a fragment of its pathway.

1. Adenylate kinase, EC 2.7.4.3
   AMP + ATP <-> 2 ADP  (cytosol)
   Genes: fig_6666666_879901_peg_2775

2. Adentylate kinase (GTP), EC 2.7.4.4
   AMP + GTP <-> ADP + GDP  (cytosol)
   Genes: fig_6666666_879901_peg_2775

3. Adenylate cyclase, EC 4.6.1.1
   ATP -> CAMP + Diphosphate  (cytosol)

4. 3',5'-cyclic-nucleotide phosphodiesterase, EC 3.1.4.53
   CAMP + H2O -> AMP + H+  (cytosol)
   Genes: fig_6666666_879901_peg_1533 or fig_6666666_879901_peg_1593

5. Ap4A synthetase, EC 2.7.7
   2 ATP + H+ -> P1,P4-Bis(5'-adenosyl) tetraphosphate + Diphosphate  (cytosol)
   Genes: fig_6666666_879901_peg_2271

6. Ap4A hydrolase, EC 3.6.1.41
   P1,P4-Bis(5'-adenosyl) tetraphosphate + H2O -> 2 ADP + 2 H+  (cytosol)
   Genes: fig_6666666_879901_peg_1821

7. ATP amine hydrolysis (spontaneous), EC 3.5.4.18
   ATP + H+ + H2O -> ITP + Ammonium  (cytosol)
   Genes: none (spontaneous)

8. Adentylate kinase (ITP)
   AMP + ITP <-> ADP + IDP  (cytosol)
   Genes: fig_6666666_879901_peg_2775

9. Nucleoside-triphosphatase (ITP), EC 3.6.1.5
   H2O + ITP -> H+ + IDP + Phosphate  (cytosol)
   Genes: fig_6666666_879901_peg_2929

10. Nucleoside triphosphate pyrophosphorylase (itp), EC 3.6.1.8
   H2O + ITP -> H+ + IMP + Diphosphate  (cytosol)
   Genes: fig_6666666_879901_peg_699

11. 5'-nucleotidase (IMP), EC 3.1.3.5
   H2O + IMP -> Inosine + Phosphate  (cytosol)
   Genes: fig_6666666_879901_peg_2725

12. Inosine hydrolase, EC 3.2.2.8
   H2O + Inosine -> Hypoxanthine + D-Ribose  (cytosol)
   Genes: fig_6666666_879901_peg_164

13. Hypoxanthine dehydrogenase, EC 1.17.1.4
   H2O + Hypoxanthine + NAD+ -> H+ + NADH + Xanthine  (cytosol)
   Genes: fig_6666666_879901_peg_358 and fig_6666666_879901_peg_359

14. Purine-nucleoside phosphorylase (Xanthosine), EC 2.4.2.1
   Phosphate + Xanthosine <-> Alpha-D-Ribose 1-phosphate + Xanthine  (cytosol)
   Genes: fig_6666666_879901_peg_2210

15. Purine-nucleoside phosphorylase (Adenosine), EC 2.4.2.1
   Adenosine + Phosphate <-> Adenine + Alpha-D-Ribose 1-phosphate  (cytosol)
   Genes: fig_6666666_879901_peg_2210

16. Adenine deaminase, EC 3.5.4.2
   Adenine + H+ + H2O -> Hypoxanthine + Ammonium  (cytosol)
   Genes: fig_6666666_879901_peg_143 or fig_6666666_879901_peg_899

17. Hypoxanthine phosphoribosyltransferase (Hypoxanthine), EC 2.4.2.8
   Hypoxanthine + 5-Phospho-alpha-D-ribose 1-diphosphate -> IMP + Diphosphate  (cytosol)
   Genes: fig_6666666_879901_peg_1045 or fig_6666666_879901_peg_274

18. Purine-nucleoside phosphorylase (Inosine), EC 2.4.2.15
   Inosine + Phosphate <-> Hypoxanthine + Alpha-D-Ribose 1-phosphate  (cytosol)
   Genes: fig_6666666_879901_peg_2210

19. Purine-nucleoside phosphorylase (Deoxyinosine), EC 2.4.2.4
   Deoxyinosine + Phosphate <-> 2-Deoxy-D-ribose 1-phosphate + Hypoxanthine  (cytosol)
   Genes: fig_6666666_879901_peg_2210

20. Deoxyuridine phosphorylase, EC 2.4.2.4
   Deoxyuridine + Phosphate <-> 2-Deoxy-D-ribose 1-phosphate + Uracil  (cytosol)
   Genes: fig_6666666_879901_peg_2210 or fig_6666666_879901_peg_2212

21. Purine-nucleoside phosphorylase (Deoxyadenosine), EC 2.4.2.1
   Deoxyadenosine + Phosphate <-> 2-Deoxy-D-ribose 1-phosphate + Adenine  (cytosol)
   Genes: fig_6666666_879901_peg_2210

22. Purine-nucleoside phosphorylase (Deoxyguanosine), EC 2.4.2.4
   Deoxyguanosine + Phosphate <-> 2-Deoxy-D-ribose 1-phosphate + Guanine  (cytosol)
   Genes: fig_6666666_879901_peg_2210

23. Thymidine phosphorylase, EC 2.4.2.4
   Phosphate + Thymidine <-> 2-Deoxy-D-ribose 1-phosphate + Thymine  (cytosol)
   Genes: fig_6666666_879901_peg_2212

24. Guanine deaminase, EC 3.5.4.3
   Guanine + H+ + H2O -> Ammonium + Xanthine  (cytosol)
   Genes: fig_6666666_879901_peg_362 or fig_6666666_879901_peg_596

25. Xanthine dehydrogenase, EC 1.17.1.4
   H2O + NAD+ + Xanthine -> H+ + NADH + Urate  (cytosol)
   Genes: fig_6666666_879901_peg_97 or (fig_6666666_879901_peg_358 and fig_6666666_879901_peg_359)

26. Xanthine phosphoribosyltransferase, EC 2.4.2.8
   5-Phospho-alpha-D-ribose 1-diphosphate + Xanthine -> Diphosphate + Xanthosine 5'-phosphate  (cytosol)
   Genes: fig_6666666_879901_peg_1045

27. 5'-nucleotidase (XMP), EC 3.1.3.5
   H2O + Xanthosine 5'-phosphate -> Phosphate + Xanthosine  (cytosol)
   Genes: fig_6666666_879901_peg_2725

28. Xanthosine hydrolase, EC 3.2.2.1
   H2O + Xanthosine -> D-Ribose + Xanthine  (cytosol)
   Genes: fig_6666666_879901_peg_164

29. Guanine phosphoribosyltransferase, EC 2.4.2.8
   Guanine + 5-Phospho-alpha-D-ribose 1-diphosphate -> GMP + Diphosphate  (cytosol)
   Genes: fig_6666666_879901_peg_1045 or fig_6666666_879901_peg_274

30. Guanylate kinase (GMP:ATP), EC 2.7.4.8
   ATP + GMP <-> ADP + GDP  (cytosol)
   Genes: fig_6666666_879901_peg_3954

31. 5'-nucleotidase (GMP), EC 3.1.3.5
   GMP + H2O -> Guanosine + Phosphate  (cytosol)
   Genes: fig_6666666_879901_peg_2725

32. Purine-nucleoside phosphorylase (Guanosine), EC 2.4.2.15
   Guanosine + Phosphate <-> Guanine + Alpha-D-Ribose 1-phosphate  (cytosol)
   Genes: fig_6666666_879901_peg_2210

33. Adenine phosphoribosyltransferase, EC 2.4.2.8
   Adenine + 5-Phospho-alpha-D-ribose 1-diphosphate -> AMP + Diphosphate  (cytosol)
   Genes: fig_6666666_879901_peg_1046

34. Dihydrouracil dehydrogenase (NAD), EC 1.3.1.1
   5,6-dihydrouracil + NAD+ <-> H+ + NADH + Uracil  (cytosol)
   Genes: fig_6666666_879901_peg_1111

35. Uracil phosphoribosyltransferase, EC 2.4.2.9
   5-Phospho-alpha-D-ribose 1-diphosphate + Uracil -> Diphosphate + UMP  (cytosol)
   Genes: fig_6666666_879901_peg_1043

36. 5'-nucleotidase (UMP), EC 3.1.3.5
   H2O + UMP -> Phosphate + Uridine  (cytosol)
   Genes: fig_6666666_879901_peg_2725 or fig_6666666_879901_peg_3055

37. UMP kinase, EC 2.7.4.4
   ATP + UMP <-> ADP + UDP  (cytosol)
   Genes: fig_6666666_879901_peg_1731 or fig_6666666_879901_peg_284

38. Cytosine deaminase, EC 3.5.4.1
   Cytosine + H+ + H2O -> Ammonium + Uracil  (cytosol)
   Genes: fig_6666666_879901_peg_2377 or fig_6666666_879901_peg_2525

39. Cytidylate kinase (CMP), EC 2.7.4.25
   ATP + CMP <-> ADP + CDP  (cytosol)
   Genes: fig_6666666_879901_peg_284

40. Nucleoside-diphosphate kinase (ATP:CDP), EC 2.7.4.6
   ATP + CDP <-> ADP + CTP  (cytosol)
   Genes: fig_6666666_879901_peg_1414 or fig_6666666_879901_peg_2775

41. Nucleoside-triphosphatase (CTP), EC 3.6.1.5
   CTP + H2O -> CDP + H+ + Phosphate  (cytosol)
   Genes: fig_6666666_879901_peg_2929

42. Ribonucleoside-diphosphate reductase (CDP), EC 1.17.4.1
   CDP + Reduced thioredoxin -> DCDP + H2O + Oxidized thioredoxin  (cytosol)
   Genes: fig_6666666_879901_peg_1480 or fig_6666666_879901_peg_2925 or fig_6666666_879901_peg_666 or (fig_6666666_879901_peg_1466 and fig_6666666_879901_peg_1468) or (fig_6666666_879901_peg_667 and fig_6666666_879901_peg_668)

43. Cytidylate kinase (dCMP), EC 2.7.4.25
   ATP + DCMP <-> ADP + DCDP  (cytosol)
   Genes: fig_6666666_879901_peg_284

44. Nucleoside-diphosphate kinase (ATP:dCDP), EC 2.7.4.6
   ATP + DCDP <-> ADP + DCTP  (cytosol)
   Genes: fig_6666666_879901_peg_1414 or fig_6666666_879901_peg_2775

45. DCTP deaminase, EC 3.5.4.13
   DCTP + H+ + H2O -> DUTP + Ammonium  (cytosol)
   Genes: fig_6666666_879901_peg_34

46. DUTP diphosphatase, EC 3.6.1.23
   DUTP + H2O -> DUMP + H+ + Diphosphate  (cytosol)
   Genes: fig_6666666_879901_peg_2286

47. 5'-nucleotidase (dUMP), EC 3.1.3.89
   DUMP + H2O -> Deoxyuridine + Phosphate  (cytosol)
   Genes: fig_6666666_879901_peg_2725 or fig_6666666_879901_peg_3055

48. Thymidylate synthase, EC 2.1.1.45
   DUMP + 5,10-Methylenetetrahydrofolate -> 7,8-Dihydrofolate + DTMP  (cytosol)
   Genes: fig_6666666_879901_peg_1605 or fig_6666666_879901_peg_434

49. DTMP kinase, EC 2.7.4.9
   ATP + DTMP <-> ADP + DTDP  (cytosol)
   Genes: fig_6666666_879901_peg_1982

50. Nucleoside-diphosphate kinase (ATP:dTDP), EC 2.7.4.6
   ATP + DTDP <-> ADP + DTTP  (cytosol)
   Genes: fig_6666666_879901_peg_1414 or fig_6666666_879901_peg_2775

51. Nucleoside triphosphate pyrophosphorylase (dttp), EC 3.6.1.19
   DTTP + H2O -> DTMP + H+ + Diphosphate  (cytosol)
   Genes: fig_6666666_879901_peg_2448

52. 5'-nucleotidase (dTMP), EC 3.1.3.89
   DTMP + H2O -> Phosphate + Thymidine  (cytosol)
   Genes: fig_6666666_879901_peg_2725 or fig_6666666_879901_peg_3055

53. Nucleoside-diphosphate kinase (ATP:dUDP), EC 2.7.4.6
   ATP + DUDP <-> ADP + DUTP  (cytosol)
   Genes: fig_6666666_879901_peg_1414 or fig_6666666_879901_peg_2775

54. Nucleoside triphosphate pyrophosphorylase (dctp), EC 3.6.1.65
   DCTP + H2O -> DCMP + H+ + Diphosphate  (cytosol)
   Genes: fig_6666666_879901_peg_1454 or fig_6666666_879901_peg_1949 or fig_6666666_879901_peg_2448

55. 5'-nucleotidase (dCMP), EC 3.1.3.89
   DCMP + H2O -> Deoxycytidine + Phosphate  (cytosol)
   Genes: fig_6666666_879901_peg_2725

56. Deoxycytidine deaminase, EC 3.5.4.5
   Deoxycytidine + H+ + H2O -> Deoxyuridine + Ammonium  (cytosol)
   Genes: fig_6666666_879901_peg_2209

57. Ribonucleoside-diphosphate reductase (CDP) (glutaredoxin)
   CDP + Glutaredoxin (reduced) -> DCDP + Glutaredoxin (oxidized) + H2O  (cytosol)
   Genes: fig_6666666_879901_peg_667 or fig_6666666_879901_peg_668 or (fig_6666666_879901_peg_1107 and fig_6666666_879901_peg_667) or (fig_6666666_879901_peg_1107 and fig_6666666_879901_peg_668) or (fig_6666666_879901_peg_667 and fig_6666666_879901_peg_668) or (fig_6666666_879901_peg_1107 and fig_6666666_879901_peg_667 and fig_6666666_879901_peg_668) or (fig_6666666_879901_peg_2886 and fig_6666666_879901_peg_667 and fig_6666666_879901_peg_668)

58. Nucleoside triphosphate pyrophosphorylase (ctp), EC 3.6.1.8
   CTP + H2O -> CMP + H+ + Diphosphate  (cytosol)
   Genes: fig_6666666_879901_peg_1454 or fig_6666666_879901_peg_1949 or fig_6666666_879901_peg_2448

59. Ribonucleoside-triphosphate reductase (CTP) (flavodoxin)
   CTP + Flavodoxin (reduced) - obsolete -> DCTP + H2O + Flavodoxin (oxidized) - obsolete  (cytosol)
   Genes: fig_6666666_879901_peg_2993

60. Ribonucleoside-triphosphate reductase (CTP) (flavodoxin)
   CTP + 2 Flavodoxin reduced + 2 H+ -> DCTP + 2 Flavodoxin semi oxidized + H2O  (cytosol)
   Genes: fig_6666666_879901_peg_2993

61. Diguanylate cyclase
   2 GTP -> 2 Diphosphate + Cyclic diguanosine monophosphate  (cytosol)
   Genes: fig_6666666_879901_peg_1291 or fig_6666666_879901_peg_1348 or fig_6666666_879901_peg_1544 or fig_6666666_879901_peg_2017 or fig_6666666_879901_peg_267 or fig_6666666_879901_peg_3526 or fig_6666666_879901_peg_3541 or fig_6666666_879901_peg_3625 or fig_6666666_879901_peg_3969 or fig_6666666_879901_peg_64

62. GTP amine hydrolysis (spontaneous)
   GTP + H+ + H2O -> Ammonium + XTP  (cytosol)
   Genes: none (spontaneous)

63. Nucleoside triphosphate pyrophosphorylase (xtp), EC 3.6.1.66
   H2O + XTP -> H+ + Diphosphate + Xanthosine 5'-phosphate  (cytosol)
   Genes: fig_6666666_879901_peg_699

64. Linear diguanylate phosphodiesterase
   H2O + 5-Phosphoguanylyl(3->5)guanosine -> 2 GMP + H+  (cytosol)

65. Nucleoside-diphosphate kinase (ATP:GDP), EC 2.7.4.6
   ATP + GDP <-> ADP + GTP  (cytosol)
   Genes: fig_6666666_879901_peg_1414 or fig_6666666_879901_peg_2775

66. Nucleoside-diphosphate kinase (ATP:UDP), EC 2.7.4.6
   ATP + UDP <-> ADP + UTP  (cytosol)
   Genes: fig_6666666_879901_peg_1414 or fig_6666666_879901_peg_2775

67. Nucleoside triphosphate pyrophosphorylase (utp), EC 3.6.1.8
   H2O + UTP -> H+ + Diphosphate + UMP  (cytosol)
   Genes: fig_6666666_879901_peg_2448

68. Ribonucleoside-triphosphate reductase (UTP) (flavodoxin)
   UTP + Flavodoxin (reduced) - obsolete -> DUTP + H2O + Flavodoxin (oxidized) - obsolete  (cytosol)
   Genes: fig_6666666_879901_peg_2993

69. Ribonucleoside-triphosphate reductase (UTP) (flavodoxin)
   2 Flavodoxin reduced + 2 H+ + UTP -> DUTP + 2 Flavodoxin semi oxidized + H2O  (cytosol)
   Genes: fig_6666666_879901_peg_2993

70. Nicotinate-nucleotide adenylyltransferase, EC 2.7.7.18
   ATP + H+ + Nicotinate D-ribonucleotide <-> Deamino-NAD+ + Diphosphate  (cytosol)
   Genes: fig_6666666_879901_peg_136 or fig_6666666_879901_peg_160

71. 5'-nucleotidase (CMP), EC 3.1.3.91
   CMP + H2O -> Cytidine + Phosphate  (cytosol)
   Genes: fig_6666666_879901_peg_2725

72. Cytidine deaminase, EC 3.5.4.5
   Cytidine + H+ + H2O -> Ammonium + Uridine  (cytosol)
   Genes: fig_6666666_879901_peg_2209

73. 5'-nucleotidase (AMP), EC 3.1.3.5
   AMP + H2O -> Adenosine + Phosphate  (cytosol)
   Genes: fig_6666666_879901_peg_2725

74. Adenosine deaminase, EC 3.5.4.4
   Adenosine + H+ + H2O -> Inosine + Ammonium  (cytosol)
   Genes: fig_6666666_879901_peg_365

75. Adenosine kinase, EC 2.7.1.74
   Adenosine + ATP -> ADP + AMP + H+  (cytosol)
   Genes: fig_6666666_879901_peg_2775

76. Nucleoside-triphosphatase (GTP), EC 3.6.5.6
   GTP + H2O -> GDP + H+ + Phosphate  (cytosol)
   Genes: fig_6666666_879901_peg_2929

77. Nucleoside triphosphate pyrophosphorylase (gtp), EC 3.6.1.8
   GTP + H2O -> GMP + H+ + Diphosphate  (cytosol)
   Genes: fig_6666666_879901_peg_1949 or fig_6666666_879901_peg_2448

78. Nucleoside triphosphate pyrophosphorylase (atp), EC 3.6.1.8
   ATP + H2O -> AMP + H+ + Diphosphate  (cytosol)
   Genes: fig_6666666_879901_peg_2448

79. Ribonucleoside-diphosphate reductase (ADP), EC 1.17.4.1
   ADP + Reduced thioredoxin -> DADP + H2O + Oxidized thioredoxin  (cytosol)
   Genes: fig_6666666_879901_peg_1480 or fig_6666666_879901_peg_2925 or fig_6666666_879901_peg_666 or (fig_6666666_879901_peg_1466 and fig_6666666_879901_peg_1468)

80. Deoxyadenylate kinase, EC 2.7.4.3
   ATP + DAMP <-> ADP + DADP  (cytosol)
   Genes: fig_6666666_879901_peg_1823 or fig_6666666_879901_peg_2775

81. Nucleoside-diphosphate kinase (ATP:dADP), EC 2.7.4.6
   ATP + DADP <-> ADP + DATP  (cytosol)
   Genes: fig_6666666_879901_peg_1414 or fig_6666666_879901_peg_2775

82. DATP amine hydrolysis (spontaneous)
   DATP + H+ + H2O -> DITP + Ammonium  (cytosol)
   Genes: none (spontaneous)

83. Nucleoside triphosphate pyrophosphorylase (ditp), EC 3.6.1.66
   DITP + H2O -> DIMP + H+ + Diphosphate  (cytosol)
   Genes: fig_6666666_879901_peg_699

84. 5'-nucleotidase (dIMP)
   DIMP + H2O -> Deoxyinosine + Phosphate  (cytosol)
   Genes: fig_6666666_879901_peg_2725

85. Nucleoside triphosphate pyrophosphorylase (datp), EC 3.6.1.19
   DATP + H2O -> DAMP + H+ + Diphosphate  (cytosol)
   Genes: fig_6666666_879901_peg_2448

86. 5'-nucleotidase (dAMP), EC 3.1.3.89
   DAMP + H2O -> Deoxyadenosine + Phosphate  (cytosol)
   Genes: fig_6666666_879901_peg_2725

87. Deoxyadenosine deaminase, EC 3.5.4.4
   Deoxyadenosine + H+ + H2O -> Deoxyinosine + Ammonium  (cytosol)
   Genes: fig_6666666_879901_peg_365

88. Ribonucleoside-diphosphate reductase (ADP) (glutaredoxin)
   ADP + Glutaredoxin (reduced) -> DADP + Glutaredoxin (oxidized) + H2O  (cytosol)
   Genes: fig_6666666_879901_peg_667 or fig_6666666_879901_peg_668 or (fig_6666666_879901_peg_1107 and fig_6666666_879901_peg_667) or (fig_6666666_879901_peg_1107 and fig_6666666_879901_peg_668) or (fig_6666666_879901_peg_667 and fig_6666666_879901_peg_668) or (fig_6666666_879901_peg_1107 and fig_6666666_879901_peg_667 and fig_6666666_879901_peg_668) or (fig_6666666_879901_peg_2886 and fig_6666666_879901_peg_667 and fig_6666666_879901_peg_668)

89. Ribonucleoside-diphosphate reductase (GDP), EC 1.17.4.1
   GDP + Reduced thioredoxin -> DGDP + H2O + Oxidized thioredoxin  (cytosol)
   Genes: fig_6666666_879901_peg_1480 or fig_6666666_879901_peg_2925 or fig_6666666_879901_peg_666 or (fig_6666666_879901_peg_1466 and fig_6666666_879901_peg_1468) or (fig_6666666_879901_peg_667 and fig_6666666_879901_peg_668)

90. Deoxyguanylate kinase (dGMP:ATP), EC 2.7.4.8
   ATP + DGMP <-> ADP + DGDP  (cytosol)
   Genes: fig_6666666_879901_peg_3954

91. Nucleoside-diphosphate kinase (ATP:dGDP), EC 2.7.4.6
   ATP + DGDP <-> ADP + DGTP  (cytosol)
   Genes: fig_6666666_879901_peg_1414 or fig_6666666_879901_peg_2775

92. Nucleoside triphosphate pyrophosphorylase (dgtp), EC 3.6.1.19
   DGTP + H2O -> DGMP + H+ + Diphosphate  (cytosol)
   Genes: fig_6666666_879901_peg_1949 or fig_6666666_879901_peg_2448

93. 5'-nucleotidase (dGMP), EC 3.1.3.89
   DGMP + H2O -> Deoxyguanosine + Phosphate  (cytosol)
   Genes: fig_6666666_879901_peg_2725

94. Nucleoside triphosphate tripolyhydrolase, EC 3.1.5.1
   DGTP + H2O -> Deoxyguanosine + Inorganic triphosphate  (cytosol)
   Genes: fig_6666666_879901_peg_832

95. Ribonucleoside-diphosphate reductase (GDP) (glutaredoxin)
   GDP + Glutaredoxin (reduced) -> DGDP + Glutaredoxin (oxidized) + H2O  (cytosol)
   Genes: fig_6666666_879901_peg_667 or fig_6666666_879901_peg_668 or (fig_6666666_879901_peg_1107 and fig_6666666_879901_peg_667) or (fig_6666666_879901_peg_1107 and fig_6666666_879901_peg_668) or (fig_6666666_879901_peg_667 and fig_6666666_879901_peg_668) or (fig_6666666_879901_peg_1107 and fig_6666666_879901_peg_667 and fig_6666666_879901_peg_668) or (fig_6666666_879901_peg_2886 and fig_6666666_879901_peg_667 and fig_6666666_879901_peg_668)

96. Ribonucleoside-diphosphate reductase (UDP), EC 1.17.4.1
   Reduced thioredoxin + UDP -> DUDP + H2O + Oxidized thioredoxin  (cytosol)
   Genes: fig_6666666_879901_peg_1480 or fig_6666666_879901_peg_2925 or fig_6666666_879901_peg_666 or (fig_6666666_879901_peg_1466 and fig_6666666_879901_peg_1468)

97. Ribonucleoside-diphosphate reductase (UDP) (glutaredoxin)
   Glutaredoxin (reduced) + UDP -> DUDP + Glutaredoxin (oxidized) + H2O  (cytosol)
   Genes: fig_6666666_879901_peg_667 or fig_6666666_879901_peg_668 or (fig_6666666_879901_peg_1107 and fig_6666666_879901_peg_667) or (fig_6666666_879901_peg_1107 and fig_6666666_879901_peg_668) or (fig_6666666_879901_peg_667 and fig_6666666_879901_peg_668) or (fig_6666666_879901_peg_1107 and fig_6666666_879901_peg_667 and fig_6666666_879901_peg_668) or (fig_6666666_879901_peg_2886 and fig_6666666_879901_peg_667 and fig_6666666_879901_peg_668)

98. Ribonucleoside-triphosphate reductase (ATP) (flavodoxin)
   ATP + Flavodoxin (reduced) - obsolete -> DATP + H2O + Flavodoxin (oxidized) - obsolete  (cytosol)
   Genes: fig_6666666_879901_peg_2993

99. Ribonucleoside-triphosphate reductase (ATP) (flavodoxin)
   ATP + 2 Flavodoxin reduced + 2 H+ -> DATP + 2 Flavodoxin semi oxidized + H2O  (cytosol)
   Genes: fig_6666666_879901_peg_2993

100. Ribonucleoside-triphosphate reductase (GTP) (flavodoxin)
   GTP + Flavodoxin (reduced) - obsolete -> DGTP + H2O + Flavodoxin (oxidized) - obsolete  (cytosol)
   Genes: fig_6666666_879901_peg_2993

101. Ribonucleoside-triphosphate reductase (GTP) (flavodoxin)
   2 Flavodoxin reduced + GTP + 2 H+ -> DGTP + 2 Flavodoxin semi oxidized + H2O  (cytosol)
   Genes: fig_6666666_879901_peg_2993